AGORA2 Bacteroides cellulosilyticus DSM 14838: Cell wall biosynthesis
Organism: Bacteroides cellulosilyticus DSM 14838
32 reactions and 28 genes.

reaction | equation | compartment | EC | gene rule | PMID
D-alanine-polyphosphoribitol ligase | 45 D-alanine + 45 ATP + Prenol-45n teichoic acid => 45 AMP + 45 Water + 45 Diphosphate + Prenol-45n teichoic acid-alanine substituted | cytosol | - | 537012.5.peg.4937 | -
N-acetylmuramoyl-L-alanine amidase | N-Acetyl-D-muramoyl-L-alanine + Water => N-Acetyl-D-muramoate + L-alanine | cytosol | 3.5.1.28 | 537012.5.peg.3495 or 537012.5.peg.3679 or 537012.5.peg.4509 or 537012.5.peg.4881 or 537012.5.peg.4927 | -
UDP-N-acetylmuramoyl-L-alanine synthetase | L-alanine + ATP + UDP-N-acetylmuramate => ADP + proton + hydrogenphosphate + UDP-N-acetylmuramoyl-L-alanine | cytosol | 6.3.2.8 | 537012.5.peg.1219 | -
UDP-N-acetylmuramoyl-L-alanyl-D-glutamate synthetase | ATP + D-Glutamate + UDP-N-acetylmuramoyl-L-alanine => ADP + proton + hydrogenphosphate + UDP-N-acetylmuramoyl-L-alanyl-D-glutamate | cytosol | 6.3.2.9 | 537012.5.peg.1216 | -
UDP-N-acetylmuramoyl-L-alanyl-D-glutamyl-meso-2,6-diaminopimelate synthetase | meso-2,6-Diaminoheptanedioate + ATP + UDP-N-acetylmuramoyl-L-alanyl-D-glutamate => ADP + proton + hydrogenphosphate + UDP-N-acetylmuramoyl-L-alanyl-D-gamma-glutamyl-meso-2,6-diaminopimelate | cytosol | 6.3.2.13 | 537012.5.peg.1214 | -
UDP-N-acetylmuramoyl-L-alanyl-D-glutamyl-meso-2,6-diaminopimeloyl-D-alanyl-D-alanine synthetase | D-Alanyl-D-alanine + ATP + UDP-N-acetylmuramoyl-L-alanyl-D-gamma-glutamyl-meso-2,6-diaminopimelate => ADP + proton + hydrogenphosphate + UDP-N-acetylmuramoyl-L-alanyl-D-glutamyl-meso-2,6-diaminopimeloyl-D-alanyl-D-alanine | cytosol | 6.3.2.15 | 537012.5.peg.1045 or 537012.5.peg.2787 | -
phospho-N-acetylmuramoyl-pentapeptide-transferase (meso-2,6-diaminopimelate) | Undecaprenyl phosphate + UDP-N-acetylmuramoyl-L-alanyl-D-glutamyl-meso-2,6-diaminopimeloyl-D-alanyl-D-alanine => Undecaprenyl-diphospho-N-acetylmuramoyl-L-alanyl-D-glutamyl-meso-2,6-diaminopimeloyl-D-alanyl-D-alanine + UMP | cytosol | 2.7.8.13 | 537012.5.peg.1215 | -
UDP-N-acetylglucosamine-N-acetylmuramyl-(pentapeptide)pyrophosphoryl-undecaprenol N-acetylglucosamine transferase | UDP-N-acetyl-alpha-D-glucosamine(2-) + Undecaprenyl-diphospho-N-acetylmuramoyl-L-alanyl-D-glutamyl-meso-2,6-diaminopimeloyl-D-alanyl-D-alanine => proton + Undecaprenyl-diphospho-N-acetylmuramoyl-(N-acetylglucosamine)-L-ala-D-glu-meso-2,6-diaminopimeloyl-D-ala-D-ala + UDP | cytosol | 2.4.1.227 | 537012.5.peg.1218 | -
glutamine synthetase (uaagmda) | ATP + Ammonium + Undecaprenyl-diphospho-N-acetylmuramoyl-(N-acetylglucosamine)-L-ala-D-glu-meso-2,6-diaminopimeloyl-D-ala-D-ala => ADP + proton + hydrogenphosphate + Undecaprenyl-diphospho-N-acetylmuramoyl-(N-acetylglucosamine)-L-alanyl-D-glutaminyl-meso-2,6-diaminopimeloyl-D-alanyl-D-alanine | cytosol | 6.3.1.2 | 537012.5.peg.3562 | -
Peptidoglycan subunit synthesis | Peptidoglycan polymer (n-1 subunits) + proton + Undecaprenyl-diphospho-N-acetylmuramoyl-(N-acetylglucosamine)-L-ala-D-glu-meso-2,6-diaminopimeloyl-D-ala-D-ala => Peptidoglycan polymer (n subunits) + Carbon dioxide + Undecaprenyl diphosphate | cytosol | - | 537012.5.peg.4995 | -
undecaprenyl-diphosphatase | Water + Undecaprenyl diphosphate => proton + hydrogenphosphate + Undecaprenyl phosphate | cytosol | 3.6.1.27 | 537012.5.peg.1802 | -
UDP-N-acetylglucosamine:undecaprenylphosphate N-acetylglucosamine -1-phosphate transferase | UDP-N-acetyl-alpha-D-glucosamine(2-) + Undecaprenyl phosphate => UMP + Undecaprenyl diphospho N-acetyl-glucosamine | cytosol | 2.7.8.33 | 537012.5.peg.3701 or 537012.5.peg.4877 | -
teichuronic acid n=45 unlinked GalNAc-GlcA repeated | 45 UDP-N-acetyl-D-galactosamine(2-) + 45 UDP-D-glucuronate <=> 45 proton + teichuronic acid (GlcA + GalNac, 45 repeating unit) + 45 UDP + 45 UMP | cytosol | - | 537012.5.peg.2706 | -
phospho-N-acetylmuramoyl-pentapeptide-transferase (gamma-glutamate) | UDP-N-acetylmuramoyl-L-alanyl-gamma-D-glutamyl-L-lysyl-D-alanyl-D-alanine + Undecaprenyl phosphate => Undecaprenyl-diphospho-N-acetylmuramoyl-L-alanyl-gamma-D-glutamyl-L-lysyl-D-alanyl-D-alanine + UMP | cytosol | 2.7.8.13 | 537012.5.peg.1215 | -
UDP-N-acetylglucosamine-N-acetylmuramyl-(pentapeptide)pyrophosphoryl-undecaprenol N-acetylglucosamine transferase | Undecaprenyl-diphospho-N-acetylmuramoyl-L-alanyl-gamma-D-glutamyl-L-lysyl-D-alanyl-D-alanine + UDP-N-acetyl-alpha-D-glucosamine(2-) => proton + Undecaprenyl-diphospho-N-acetylmuramoyl-(N-acetylglucosamine)-L-alanyl-gamma-D-glutamyl-L-lysyl-D-alanyl-D-alanine + UDP | cytosol | 2.4.1.227 | 537012.5.peg.1218 | -
glutamine synthetase (uaaGgla) | ATP + Ammonium + Undecaprenyl-diphospho-N-acetylmuramoyl-(N-acetylglucosamine)-L-alanyl-gamma-D-glutamyl-L-lysyl-D-alanyl-D-alanine => ADP + proton + hydrogenphosphate + Undecaprenyl-diphospho-N-acetylmuramoyl-(N-acetylglucosamine)-L-alanyl-D-isoglutaminyl-L-lysyl-D-alanyl-D-alanine | cytosol | 6.3.1.2 | 537012.5.peg.3562 | -
glucosamine-1-phosphate N-acetyltransferase | Acetyl-CoA + D-Glucosamine 1-phosphate => N-Acetyl-D-glucosamine 1-phosphate + Coenzyme A + proton | cytosol | 2.3.1.157 | - | -
glutamine synthetase (uaaAgld) | ATP + Ammonium + Undecaprenyl-diphospho-N-acetylmuramoyl-(N-acetylglucosamine)-L-alanyl-D-glutamyl-L-lysyl-D-alanyl-D-alanine => ADP + proton + hydrogenphosphate + Undecaprenyl-diphospho-N-acetylmuramoyl-(N-acetylglucosamine)-L-alanyl-D-glutaminyl-L-lysyl-D-alanyl-D-alanine | cytosol | 6.3.1.2 | 537012.5.peg.3562 | -
phosphoglucosamine mutase | D-Glucosamine 1-phosphate <=> D-Glucosamine 6-phosphate | cytosol | 5.4.2.10 | 537012.5.990_3.peg | -
DTDP-4-Dehydrorhamnose 3, 5-Epimerase | dTDP-4-dehydro-6-deoxy-alpha-D-glucose(2-) => dTDP-4-dehydro-6-deoxy-L-mannose(2-) | cytosol | 5.1.3.13 | 537012.5.peg.2707 or 537012.5.peg.378 or 537012.5.peg.3918 or 537012.5.peg.4294 or 537012.5.peg.4897 or 537012.5.peg.661 | -
myristoyl-lipoteichoic acid synthesis (n=24), linked, N-acetylglucosamine substituted | Myristoyllipoteichoic acid (n=24), linked, unsubstituted + 24 UDP-N-acetyl-alpha-D-glucosamine(2-) <=> 24 proton + Myristoyllipoteichoic acid (n=24), linked, N-acetyl-D-glucosamine + 24 UDP | cytosol | 2.7.8.- | 537012.5.peg.3701 or 537012.5.peg.4877 | -
palmitoyl-lipoteichoic acid synthesis (n=24), linked, N-acetylglucosamine substituted | Palmitoyllipoteichoic acid (n=24), linked, unsubstituted + 24 UDP-N-acetyl-alpha-D-glucosamine(2-) <=> 24 proton + Palmitoyllipoteichoic acid (n=24), linked, N-acetyl-D-glucosamine + 24 UDP | cytosol | 2.7.8.- | 537012.5.peg.3701 or 537012.5.peg.4877 | -
stearoyl-lipoteichoic acid synthesis (n=24), linked, N-acetylglucosamine substituted | Stearoyllipoteichoic acid (n=24), linked, unsubstituted + 24 UDP-N-acetyl-alpha-D-glucosamine(2-) <=> 24 proton + Stearoyllipoteichoic acid (n=24), linked, N-acetyl-D-glucosamine + 24 UDP | cytosol | 2.7.8.- | 537012.5.peg.3701 or 537012.5.peg.4877 | -
anteisopentadecanoyl-lipoteichoic acid synthesis (n=24), linked, N-acetylglucosamine substituted | Anteisopentadecanoyllipoteichoic acid (n=24), linked, unsubstituted + 24 UDP-N-acetyl-alpha-D-glucosamine(2-) <=> Anteisopentadecanoyllipoteichoic acid (n=24), linked, N-acetyl-D-glucosamine + 24 proton + 24 UDP | cytosol | 2.7.8.- | 537012.5.peg.3701 or 537012.5.peg.4877 | -
anteisoheptadecanoyl-lipoteichoic acid synthesis (n=24), linked, N-acetylglucosamine substituted | Anteisoheptadecanoyllipoteichoic acid (n=24), linked, unsubstituted + 24 UDP-N-acetyl-alpha-D-glucosamine(2-) <=> Anteisoheptadecanoyllipoteichoic acid (n=24), linked, N-acetyl-D-glucosamine + 24 proton + 24 UDP | cytosol | 2.7.8.- | 537012.5.peg.3701 or 537012.5.peg.4877 | -
isotetradecanoyl-lipoteichoic acid synthesis (n=24), linked, N-acetylglucosamine substituted | Isotetradecanoyllipoteichoic acid (n=24), linked, unsubstituted + 24 UDP-N-acetyl-alpha-D-glucosamine(2-) <=> 24 proton + Isotetradecanoyllipoteichoic acid (n=24), linked, N-acetyl-D-glucosamine + 24 UDP | cytosol | 2.7.8.- | 537012.5.peg.3701 or 537012.5.peg.4877 | -
isopentadecanoyl-lipoteichoic acid synthesis (n=24), linked, N-acetylglucosamine substituted | Isopentadecanoyllipoteichoic acid (n=24), linked, unsubstituted + 24 UDP-N-acetyl-alpha-D-glucosamine(2-) <=> 24 proton + Isopentadecanoyllipoteichoic acid (n=24), linked, N-acetyl-D-glucosamine + 24 UDP | cytosol | 2.7.8.- | 537012.5.peg.3701 or 537012.5.peg.4877 | -
isohexadecanoyl-lipoteichoic acid synthesis (n=24), linked, N-acetylglucosamine substituted | Isohexadecanoyllipoteichoic acid (n=24), linked, unsubstituted + 24 UDP-N-acetyl-alpha-D-glucosamine(2-) <=> 24 proton + Isohexadecanoyllipoteichoic acid (n=24), linked, N-acetyl-D-glucosamine + 24 UDP | cytosol | 2.7.8.- | 537012.5.peg.3701 or 537012.5.peg.4877 | -
isoheptadecanoyl-lipoteichoic acid synthesis (n=24), linked, N-acetylglucosamine substituted | Isoheptadecanoyllipoteichoic acid (n=24), linked, unsubstituted + 24 UDP-N-acetyl-alpha-D-glucosamine(2-) <=> 24 proton + Isoheptadecanoyllipoteichoic acid (n=24), linked, N-acetyl-D-glucosamine + 24 UDP | cytosol | 2.7.8.- | 537012.5.peg.3701 or 537012.5.peg.4877 | -
UDP-N-acetylenolpyruvoylglucosamine reductase | proton + Nicotinamide adenine dinucleotide phosphate - reduced + UDP-N-acetyl-3-O-(1-carboxyvinyl)-D-glucosamine => Nicotinamide adenine dinucleotide phosphate + UDP-N-acetylmuramate | cytosol | 1.1.1.158 | 537012.5.peg.526 | -
Undecaprenyl diphosphate synthase | Farnesyl diphosphate + 8 Isopentenyl diphosphate => 8 Diphosphate + Undecaprenyl diphosphate | cytosol | 2.5.1.31 | - | -
URFGTT | 2-Octaprenyl-6-methoxy-1,4-benzoquinone + S-Adenosyl-L-methionine => 2-Octaprenyl-3-methyl-6-methoxy-1,4-benzoquinone + S-Adenosyl-L-homocysteine + proton | cytosol | 2.1.1.- | 537012.5.2883_13.peg | -